Pyruvate metabolism in Saccharomyces cerevisiae S288C
Subsystem of Model Exported from COBRA Toolbox (hongzhonglu/yeast_GEM_multi_omics_analysis), a genome-scale metabolic model of Saccharomyces cerevisiae S288C. It holds 15 reactions and 23 genes.

1. acetyl-CoA synthetase
   acetate + ATP + CoA → acetyl-CoA + AMP + diphosphate  (cytoplasm)
   Genes: ACS1 or ACS2

2. acetyl-CoA synthetase nuclear
   acetate + ATP + CoA → acetyl-CoA + AMP + diphosphate  (cytoplasm)
   Genes: ACS2

3. homocitrate synthase
   2-oxoglutarate + acetyl-CoA + H2O → CoA + H+ + homocitrate  (cytoplasm)
   Genes: LYS21 or LYS20
   Note: MetaNetX ID curated (PR #220)

4. aldehyde dehydrogenase (acetylaldehyde, NADP)
   acetaldehyde + H2O + NADP(+) → acetate + 2 H+ + NADPH  (cytoplasm)
   Genes: ALD5 or ALD4

5. malic enzyme (NADP)
   (S)-malate + NADP(+) → CO2 + NADPH + pyruvate  (cytoplasm)
   Genes: MAE1

6. (R)-2-hydroxyglutarate:pyruvate oxidoreductase
   pyruvate + 2-hydroxyglutarate → (R)-lactate + 2-oxoglutarate  (cytoplasm)
   Genes: DLD2 or DLD3

7. homocitrate synthase
   2-oxoglutarate + acetyl-CoA + H2O → CoA + H+ + homocitrate  (cytoplasm)
   Genes: LYS21 or LYS20
   Note: MetaNetX ID curated (PR #220)

8. (R)-lactate:ferricytochrome-c 2-oxidoreductase
   (R)-lactate + 2 ferricytochrome c → 2 ferrocytochrome c + pyruvate  (cytoplasm)
   Genes: (DLD1 and CYC7) or (DLD1 and CYC1) or (CYC7 and DLD3) or (DLD3 and CYC1)
   Note: MetaNetX ID curated (PR #220)

9. pyruvate carboxylase
   ATP + bicarbonate + pyruvate → ADP + H+ + oxaloacetate + phosphate  (cytoplasm)
   Genes: PYC2 or PYC1

10. oxaloacetate carboxy-lyase (pyruvate-forming)
   H+ + oxaloacetate → CO2 + pyruvate  (cytoplasm)
   Genes: YER010C
   Note: added after new annotation (PR #142)

11. hydroxyacylglutathione hydrolase
   (R)-S-lactoylglutathione + H2O → (R)-lactate + glutathione + H+  (cytoplasm)
   Genes: GLO2

12. (R)-lactate hydro-lyase
   (R)-lactate + H+ ⇌ H2O + methylglyoxal  (cytoplasm)
   Genes: HSP31 or SNO4 or HSP33 or HSP32
   Note: added after new annotation (PR #142)

13. L-lactaldehyde:NADP+ 1-oxidoreductase
   H+ + methylglyoxal + NADPH → (S)-lactaldehyde + NADP(+)  (cytoplasm)
   Genes: GRE3 or GRE2

14. lactaldehyde dehydrogenase
   (S)-lactaldehyde + H2O + NAD → (S)-lactate + 2 H+ + NADH  (cytoplasm)
   Genes: GRE2

15. lactoylglutathione lyase
   glutathione + methylglyoxal → (R)-S-lactoylglutathione  (cytoplasm)
   Genes: GLO1

Genes: DLD1, CYC7, CYC1, DLD3, ACS1, ACS2, ALD5, ALD4, LYS21, LYS20, GLO2, GRE3, GRE2, GLO1, MAE1, PYC2, PYC1, YER010C, HSP31, SNO4, HSP33, HSP32, DLD2